One subsystem of Lactobacillus paracasei strain RI-195 (Tjmoutinho/Lactobacillus), a genome-scale metabolic model of Lacticaseibacillus paracasei: 7 reactions and 8 genes.
The model file names no subsystems; reactions are grouped by the subsystem or pathway that their identifiers have in BiGG, VMH, KEGG or MetaCyc, so a group may be only a fragment of its pathway.

1. glycine synthase, EC 1.4.4.2, 1.8.1.4, 2.1.2.10
   NAD + Glycine + Tetrahydrofolate <-> NADH + CO2 + NH3 + 5-10-Methylenetetrahydrofolate  (cytosol)
   Genes: 1597__SBML_DOTlSBML_DOT__peg_._1059

2. 4-hydroxy-2-oxoglutarate glyoxylate-lyase (pyruvate-forming), EC 4.1.3.16, 4.1.3.42
   4-Hydroxy-2-oxoglutarate <-> Pyruvate + Glyoxalate  (cytosol)
   Genes: ((1597__SBML_DOTlSBML_DOT__peg_._1238 or 1597__SBML_DOTlSBML_DOT__peg_._2829) and (1597__SBML_DOTlSBML_DOT__peg_._1238 or 1597__SBML_DOTlSBML_DOT__peg_._2829)) or (1597__SBML_DOTlSBML_DOT__peg_._1238 or 1597__SBML_DOTlSBML_DOT__peg_._2829)

3. Glycolate:NADP+ oxidoreductase, EC 1.1.1.26, 1.1.1.79
   NADP + Glycolate <-> NADPH + Glyoxalate + H+  (cytosol)
   Genes: 1597__SBML_DOTlSBML_DOT__peg_._637 and 1597__SBML_DOTlSBML_DOT__peg_._637

4. Glycolate:NAD+ oxidoreductase, EC 1.1.1.26, 1.1.1.29, 1.1.99.14
   NAD + Glycolate <-> NADH + Glyoxalate + H+  (cytosol)
   Genes: (1597__SBML_DOTlSBML_DOT__peg_._637 and 1597__SBML_DOTlSBML_DOT__peg_._637) or 1597__SBML_DOTlSBML_DOT__peg_._637

5. 2-Phosphoglycolate phosphohydrolase, EC 3.1.3.18
   H2O + 2-Phosphoglycolate -> Phosphate + Glycolate  (cytosol)
   Genes: 1597__SBML_DOTlSBML_DOT__peg_._33

6. hydroxypyruvate carboxy-lyase (glycolaldehyde-forming), EC 4.1.1.40
   H+ + Hydroxypyruvate <-> CO2 + Glycolaldehyde  (cytosol)
   Genes: 1597__SBML_DOTlSBML_DOT__peg_._2298 or 1597__SBML_DOTlSBML_DOT__peg_._2299

7. glycolaldehyde:NAD+ oxidoreductase, EC 1.2.1.21
   H2O + NAD + Glycolaldehyde -> NADH + 2 H+ + Glycolate  (cytosol)
   Genes: 1597__SBML_DOTlSBML_DOT__peg_._3028

Genes: 1597__SBML_DOTlSBML_DOT__peg_._637, 1597__SBML_DOTlSBML_DOT__peg_._3028, 1597__SBML_DOTlSBML_DOT__peg_._1059, 1597__SBML_DOTlSBML_DOT__peg_._1238, 1597__SBML_DOTlSBML_DOT__peg_._2829, 1597__SBML_DOTlSBML_DOT__peg_._33, 1597__SBML_DOTlSBML_DOT__peg_._2298, 1597__SBML_DOTlSBML_DOT__peg_._2299

Subsystem: Glyoxylate and dicarboxylate metabolism